# Carbon fixation in photosynthetic organisms - Helicobacter pylori PeCan18
KEGG pathway hca00710
Organism: Helicobacter pylori PeCan18 (Prokaryotes > Bacteria > Campylobacterota > Helicobacter)
The steps and any description are KEGG's general ones. This genome's genes are matched to them by orthology.
Class: Metabolism > Energy metabolism

Reductive pentose phosphate cycle (Calvin cycle) (module M00165, partly present):
1. CO2 + D-Ribulose 1,5-bisphosphate => 3-Phospho-D-glycerate. Reaction R00024. No gene is listed for this step.
2. 3-Phospho-D-glycerate => 3-Phospho-D-glyceroyl phosphate. ATP + 3-Phospho-D-glycerate <=> ADP + 3-Phospho-D-glyceroyl phosphate (R01512, EC 2.7.2.3). Catalysed by phosphoglycerate kinase: pgk (HPPC18_06725).
3. 3-Phospho-D-glyceroyl phosphate => D-Glyceraldehyde 3-phosphate. D-Glyceraldehyde 3-phosphate + Orthophosphate + NAD+ <=> 3-Phospho-D-glyceroyl phosphate + NADH + H+ (R01061, EC 1.2.1.12). Catalysed by glyceraldehyde 3-phosphate dehydrogenase (phosphorylating): HPPC18_06730, HPPC18_04525.
4. D-Glyceraldehyde 3-phosphate <=> Glycerone phosphate (R01015, EC 5.3.1.1). Catalysed by triosephosphate isomerase (TIM): tpiA (HPPC18_00965).
5. D-Glyceraldehyde 3-phosphate + Glycerone phosphate => D-Fructose 1,6-bisphosphate. D-Fructose 1,6-bisphosphate <=> Glycerone phosphate + D-Glyceraldehyde 3-phosphate (R01068, EC 4.1.2.13). Catalysed by fructose-bisphosphate aldolase, class II: HPPC18_00880.
6. D-Fructose 1,6-bisphosphate => D-Fructose 6-phosphate. D-Fructose 1,6-bisphosphate + H2O <=> D-Fructose 6-phosphate + Orthophosphate (R00762, EC 3.1.3.11). Catalysed by fructose-1,6-bisphosphatase I: HPPC18_06840.
7. D-Fructose 6-phosphate + D-Glyceraldehyde 3-phosphate <=> D-Erythrose 4-phosphate + D-Xylulose 5-phosphate (R01067, EC 2.2.1.1). Catalysed by transketolase: HPPC18_01790.
8. D-Erythrose 4-phosphate + Glycerone phosphate => Sedoheptulose 1,7-bisphosphate. Sedoheptulose 1,7-bisphosphate <=> Glycerone phosphate + D-Erythrose 4-phosphate (R01829, EC 4.1.2.13). Catalysed by fructose-bisphosphate aldolase, class II: HPPC18_00880.
9. From the product of step 7: D-Erythrose 4-phosphate + D-Fructose 6-phosphate => Sedoheptulose 7-phosphate + D-Glyceraldehyde 3-phosphate. Sedoheptulose 7-phosphate + D-Glyceraldehyde 3-phosphate <=> D-Erythrose 4-phosphate + D-Fructose 6-phosphate (R08575, EC 2.2.1.2). Catalysed by transaldolase: HPPC18_07120.
10. From the product of step 8: Sedoheptulose 1,7-bisphosphate => Sedoheptulose 7-phosphate. Reaction R01845. No gene is listed for this step.
11. Sedoheptulose 7-phosphate + D-Glyceraldehyde 3-phosphate <=> D-Ribose 5-phosphate + D-Xylulose 5-phosphate (R01641, EC 2.2.1.1). Catalysed by transketolase: HPPC18_01790.
12. D-Ribose 5-phosphate <=> D-Ribulose 5-phosphate (R01056, EC 5.3.1.6). Catalysed by ribose 5-phosphate isomerase B: HPPC18_02755.
13. From the product of step 11: D-Xylulose 5-phosphate => D-Ribulose 5-phosphate. D-Ribulose 5-phosphate <=> D-Xylulose 5-phosphate (R01529, EC 5.1.3.1). Catalysed by ribulose-phosphate 3-epimerase: HPPC18_06845.
14. D-Ribulose 5-phosphate => D-Ribulose 1,5-bisphosphate. Reaction R01523. No gene is listed for this step.
